Purine metabolism in an organism or community that the file does not name
Subsystem of yeast (arianccbasile/FBA_OLISSIPO_Winter_School), a genome-scale metabolic model of an organism or community that the file does not name. It holds 3 reactions and 2 genes.
The model file names no subsystems; reactions are grouped by the subsystem or pathway that their identifiers have in BiGG, VMH, KEGG or MetaCyc, so a group may be only a fragment of its pathway.

reaction | equation | compartment | EC | gene rule | PMID
ALLTNt2r: Allantoin transport in via proton symport | Allantoin [extracellular space] + H+ [extracellular space] <-> Allantoin [cytosol] + H+ [cytosol] | several | - | - | -
GNNUC: Gnnuc | Guanosine + H2O -> Guanine + D-Ribose | cytosol | 3.2.2.8 | sp_Q04179_URH1_YEAST | -
NDPK9: Nucleoside diphosphate kinase  ATPIDP | ATP + IDP -> ADP + ITP | cytosol | 2.7.4.6 | sp_P36010_NDK_YEAST | -

Genes: sp_Q04179_URH1_YEAST, sp_P36010_NDK_YEAST